Prokaryote_Universal (emmamglass/reconstructor): Porphyrin and chlorophyll metabolism
Organism: an organism or community that the file does not name
186 reactions.
The model file names no subsystems; reactions are grouped by the subsystem or pathway that their identifiers have in BiGG, VMH, KEGG or MetaCyc, so a group may be only a fragment of its pathway.

1. Cob(I)Alamin:Nad+ Oxidoreductase (rxn00074_c), EC 1.16.1.4
   NAD + H+ + 2 Cbl <=> NADH + 2 Vitamin B12r  (cytosol)

2. NADH:cob(III)alamine oxidoreductase (rxn00072_c), EC 1.16.1.3
   2 H2O + NAD + H+ + 2 Vitamin B12r <=> NADH + 2 Aquacobalamin  (cytosol)

3. Cob(Ii)Alamin:Nadp+ Oxidoreductase (rxn00080_c), EC 1.16.1.5
   NADPH + 2 Aquacobalamin <=> 2 H2O + NADP + H+ + 2 Vitamin B12r  (cytosol)

4. ATP:cob(I)alamin Co-beta-adenosyltransferase (rxn01084_c), EC 2.5.1.17
   ATP + Cbl <=> Calomide + Triphosphate  (cytosol)

5. Adenosylcobalamin 5'-phosphate synthase (rxn03538_c), EC 2.7.8.26
   alpha-Ribazole + Adenosylcobinamide-GDP <=> H+ + GMP + Calomide  (cytosol)

6. Cobs (rxn19321_c), EC 2.7.8.26
   alpha-Ribazole + Adenosylcobinamide-GDP <=> H+ + GMP + Calomide  (cytosol)

7. Cobs (rxn19322_c), EC 2.7.8.26
   alpha-Ribazole + Adenosylcobinamide-GDP <=> H+ + GMP + Calomide  (cytosol)

8. Atp:Cob(I)Alamin Co-Beta-Adenosyltransferase (rxn08194_c), EC 2.5.1.17
   ATP + Cbl <=> Calomide + Triphosphate  (cytosol)

9. ATP:cob(I)yrinic acid-a,c-diamide Cobeta-adenosyltransferase (rxn03535_c), EC 2.5.1.17
   ATP + Cob(I)yrinate diamide <=> Triphosphate + Adenosyl cobyrinate diamide  (cytosol)

10. ATP:cobinamide Cobeta-adenosyltransferase (rxn05029_c), EC 2.5.1.17
   ATP + Cobinamide <=> Triphosphate + Adenosyl cobinamide  (cytosol)

11. Adenosyl cobinamide kinase (rxn03536_c), EC 2.7.1.156
   ATP + Adenosyl cobinamide <=> ADP + H+ + Adenosyl cobinamide phosphate  (cytosol)

12. Adenosyl cobinamide phosphate guanyltransferase (rxn03537_c), EC 2.7.7.62
   GTP + Adenosyl cobinamide phosphate <=> PPi + Adenosylcobinamide-GDP  (cytosol)

13. adenosylcobyric acid:(R)-1-aminopropan-2-yl phosphate ligase (rxn04384_c), EC 6.3.1.10
   ATP + (R)-1-Aminopropan-2-yl phosphate + Adenosylcobyric acid <=> ADP + Phosphate + H+ + Adenosyl cobinamide phosphate  (cytosol)

14. rxn04413 (rxn04413_c), EC 2.7.1.156
   GTP + Adenosyl cobinamide <=> GDP + H+ + Adenosyl cobinamide phosphate  (cytosol)

15. Adenosylcobinamide-Phosphate Synthase (rxn24142_c), EC 6.3.1.10
   ATP + (R)-1-Aminopropan-2-yl phosphate + Adenosylcobyric acid <=> ADP + Phosphate + H+ + Adenosyl cobinamide phosphate  (cytosol)

16. adenosylcobinamide amidohydrolase (rxn03541_c), EC 3.5.1.90
   1-Aminopropan-2-ol + Adenosylcobyric acid <=> H2O + Adenosyl cobinamide  (cytosol)

17. adenosylcobyric acid:(R)-1-aminopropan-2-ol ligase (ADP-forming) (rxn05054_c), EC 6.3.1.10
   ATP + 1-Aminopropan-2-ol + Adenosylcobyric acid <=> ADP + Phosphate + H+ + Adenosyl cobinamide  (cytosol)

18. adenosylcobyric acid synthase (glutamine-hydrolysing) (rxn03540_c), EC 6.3.5.10
   4 H2O + 4 ATP + 4 L-Glutamine + Adenosyl cobyrinate diamide <=> 4 ADP + 4 Phosphate + 4 L-Glutamate + 4 H+ + Adenosylcobyric acid  (cytosol)

19. rxn06887 (rxn06887_c), EC 6.3.5.9
   2 H2O + 2 ATP + 2 L-Glutamine + Hydrogenobyrinate <=> 2 ADP + 2 Phosphate + 2 L-Glutamate + 2 H+ + Hydrogenobyrinate diamide  (cytosol)

20. Cobyrinate:L-Glutamine Amido-Ligase (Adp-Forming) (rxn06979_c), EC 6.3.5.11
   2 H2O + 2 ATP + 2 L-Glutamine + Cobyrinate <=> 2 ADP + 2 Phosphate + 2 L-Glutamate + 2 H+ + Cob(II)yrinate diamide  (cytosol)

21. hydrogenobyrinic-acid-a,c-diamide:cobalt cobalt-ligase (ADP-forming) (rxn03542_c), EC 6.6.1.2
   H2O + ATP + Co2+ + Hydrogenobyrinate diamide <=> ADP + Phosphate + 5 H+ + Cob(II)yrinate diamide  (cytosol)

22. Hydrogenobyrinic-Acid-A,C-Diamide:Cobalt Cobalt-Ligase (Adp-Forming) (rxn10476_c), EC 6.6.1.2
   H2O + ATP + Co2+ + Hydrogenobyrinate diamide <=> ADP + Phosphate + 5 H+ + Cob(II)yrinate diamide  (cytosol)

23. cob(II)yrinic acid-a,c-diamide:FMN oxidoreductase (rxn11650_c), EC 1.16.8.1
   FMNH2 + 2 Cob(II)yrinate diamide <=> FMN + 2 H+ + 2 Cob(I)yrinate diamide  (cytosol)

24. NADPH:cyanocob(III)alamin oxidoreductase (cyanide-eliminating) (rxn02151_c), EC 1.16.1.6
   NADP + HCN + Cbl <=> NADPH + Dicopac  (cytosol)

25. Nicotinate-Nucleotide:Dimethylbenzimidazole Phospho-D-Ribosyltransferase (rxn02897_c), EC 2.4.2.21
   Nicotinate ribonucleotide + Dimethylbenzimidazole <=> H+ + Niacin + alpha-Ribazole 5'-phosphate  (cytosol)

26. CobT (rxn38087_c), EC 2.4.2.21
   Nicotinate ribonucleotide + Dimethylbenzimidazole <=> H+ + Niacin + alpha-Ribazole 5'-phosphate  (cytosol)

27. alpha-ribazole 5-phosphate phosphatase (rxn03150_c), EC 3.1.3.73
   H2O + alpha-Ribazole 5'-phosphate => Phosphate + alpha-Ribazole  (cytosol)

28. S-Adenosyl-L-Methionine:1-Precorrin-6Y C5,15-Methyltransferase (C-12-Decarboxylating) (rxn03491_c), EC 2.1.1.132
   2 S-Adenosyl-L-methionine + Precorrin 6B <=> CO2 + 2 S-Adenosyl-homocysteine + 2 H+ + Precorrin 8  (cytosol)

29. S-Adenosyl-L-methionine:uroporphyrin-III C-methyltransferase (rxn02287_c), EC 2.1.1.107
   2 S-Adenosyl-L-methionine + UroporphyrinogenIII <=> 2 S-Adenosyl-homocysteine + H+ + Precorrin 2  (cytosol)

30. S-Adenosyl-L-methionine:precorrin-4 C20-methyltransferase (rxn02775_c), EC 2.1.1.130
   S-Adenosyl-L-methionine + Precorrin 2 <=> S-Adenosyl-homocysteine + H+ + Precorrin 3A  (cytosol)

31. S-Adenosyl-L-Methionine:Magnesium-Protoporphyrin-Ix O-Methyltransferase (rxn02959_c), EC 2.1.1.11
   S-Adenosyl-L-methionine + H+ + Mg-protoporphyrin IX <=> S-Adenosyl-homocysteine + Mg-Protoporphyrin IX 13-monomethyl ester  (cytosol)

32. S-Adenosyl-L-methionine:precorrin-3B C17-methyltransferase (rxn03513_c), EC 2.1.1.131
   S-Adenosyl-L-methionine + Precorrin 3B <=> S-Adenosyl-homocysteine + 2 H+ + Precorrin 4  (cytosol)

33. S-adenosyl-L-methionine:precorrin-4 C11 methyltransferase (rxn03514_c), EC 2.1.1.133
   S-Adenosyl-L-methionine + Precorrin 4 <=> S-Adenosyl-homocysteine + H+ + Precorrin 5  (cytosol)

34. Precorrin 5 <=> Precorrin 6X (rxn03534_c), EC 2.1.1.152
   H2O + S-Adenosyl-L-methionine + Precorrin 5 <=> S-Adenosyl-homocysteine + Acetate + 2 H+ + Precorrin 6A  (cytosol)

35. precorrin-3B C17-methyltransferase (rxn04047_c), EC 2.1.1.131
   S-Adenosyl-L-methionine + Cobalt-precorrin 3 <=> S-Adenosyl-homocysteine + H+ + Cobalt-precorrin 4  (cytosol)

36. cobalt-precorrin-4 methyltransferase (rxn04048_c), EC 2.1.1.133
   S-Adenosyl-L-methionine + Cobalt-precorrin 4 <=> S-Adenosyl-homocysteine + Cobalt-precorrin 5  (cytosol)

37. S-Adenosyl-L-Methionine:Cobalt-Precorrin-5B (C1)-Methyltransferase (rxn07587_c), EC 2.1.1.195
   S-Adenosyl-L-methionine + Cobalt-precorrin 5B <=> S-Adenosyl-homocysteine + H+ + Cobalt-precorrin 6  (cytosol)

38. S-adenosyl-L-methionine:cobalt-factor-II C20-methyltransferase (rxn14270_c), EC 2.1.1.151
   S-Adenosyl-L-methionine + Cobalt-precorrin 2 <=> S-Adenosyl-homocysteine + H+ + Cobalt-factor III  (cytosol)

39. S-adenosyl-L-methionine:bacteriochlorophyllide-d C20-methyltransferase (rxn15933_c), EC 2.1.1.-
   S-Adenosyl-L-methionine + Bacteriochlorophyllide d <=> S-Adenosyl-homocysteine + H+ + Bacteriochlorophyllide c  (cytosol)

40. Magnesium Protoporphyrin Ix Methyltransferase (rxn25973_c), EC 2.1.1.11
   S-Adenosyl-L-methionine + H+ + Mg-protoporphyrin IX <=> S-Adenosyl-homocysteine + Mg-Protoporphyrin IX 13-monomethyl ester  (cytosol)

41. Precorrin-4 C11-Methyltransferase (rxn30072_c), EC 2.1.1.133
   S-Adenosyl-L-methionine + Cobalt-precorrin 4 <=> S-Adenosyl-homocysteine + Cobalt-precorrin 5  (cytosol)

42. Uroporphyrinogen Methyltransferase (rxn35413_c), EC 2.1.1.107
   2 S-Adenosyl-L-methionine + UroporphyrinogenIII <=> 2 S-Adenosyl-homocysteine + H+ + Precorrin 2  (cytosol)

43. Magnesium Protoporphyrin Ix Methyltransferase (rxn38512_c), EC 2.1.1.11
   S-Adenosyl-L-methionine + H+ + Mg-protoporphyrin IX <=> S-Adenosyl-homocysteine + Mg-Protoporphyrin IX 13-monomethyl ester  (cytosol)

44. Cobalt-Precorrin-4 Methyltransferase (rxn39512_c), EC 2.1.1.271
   S-Adenosyl-L-methionine + Cobalt-precorrin 4 <=> S-Adenosyl-homocysteine + H+ + Co-precorrin-5A  (cytosol)

45. S-adenosyl-L-methionine:cobalt-precorrin-6B C15-methyltransferase (C12-decarboxylating) (rxn39859_c), EC 2.1.1.196
   S-Adenosyl-L-methionine + Cobalt-precorrin 6B <=> CO2 + S-Adenosyl-homocysteine + Cobalt-precorrin 7  (cytosol)

46. S-adenosyl-L-methionine:cobalt-precorrin-7 C5-methyltransferase (rxn39860_c), EC 2.1.1.289
   S-Adenosyl-L-methionine + Cobalt-precorrin 7 <=> S-Adenosyl-homocysteine + H+ + Cobalt-precorrin 8  (cytosol)

47. precorrin-8X methylmutase (rxn04052_c), EC 5.4.1.2, 5.4.99.60
   Cobalt-precorrin 8 <=> H+ + Cobyrinate  (cytosol)

48. Cobalt-Precorrin 5A Acylhydrolase (rxn39858_c), EC 3.7.1.12
   H2O + Co-precorrin-5A <=> Acetaldehyde + Cobalt-precorrin 5B  (cytosol)

49. Cobalt-Precorrin 5A Acylhydrolase (rxn07586_c), EC 3.7.1.12
   H2O + Cobalt-precorrin 5 <=> H+ + Acetaldehyde + Cobalt-precorrin 5B  (cytosol)

50. Cobalt-Precorrin5A Hydrolase (rxn30256_c), EC 3.7.1.12
   H2O + Cobalt-precorrin 5 <=> H+ + Acetaldehyde + Cobalt-precorrin 5B  (cytosol)

51. Magnesium-Protoporphyrin-Ix 13-Monomethyl Ester,Nadph:Oxygen Oxidoreductase (Hydroxylating) (rxn04152_c), EC 1.14.13.81
   NADPH + O2 + H+ + Mg-Protoporphyrin IX 13-monomethyl ester <=> H2O + NADP + 13(1)-Hydroxy-Mg-protoporphyrin IX 13-monomethyl ester  (cytosol)

52. Magnesium-Protoporphyrin-Ix 13-Monomethyl Ester,Nadph:Oxygen Oxidoreductase (Hydroxylating) (rxn04153_c), EC 1.14.13.81
   NADPH + O2 + 13(1)-Hydroxy-Mg-protoporphyrin IX 13-monomethyl ester <=> 2 H2O + NADP + 13(1)-Oxo-Mg-protoporphyrin IX 13-monomethyl ester  (cytosol)

53. Magnesium-Protoporphyrin-Ix 13-Monomethyl Ester,Nadph:Oxygen Oxidoreductase (Hydroxylating) (rxn04154_c), EC 1.14.13.81
   NADPH + O2 + H+ + 13(1)-Oxo-Mg-protoporphyrin IX 13-monomethyl ester <=> 2 H2O + NADP + Divinylprotochlorophyllide  (cytosol)

54. rxn04158 (rxn04158_c)
   2 H+ + Divinylprotochlorophyllide <=> Protochlorophyllide  (cytosol)

55. Chlorophyllide-a:NADP+ 7,8-oxidoreductase (rxn02716_c), EC 1.3.1.33
   NADP + Chlorophyllide <=> NADPH + H+ + Protochlorophyllide  (cytosol)

56. Atp-Dependent Ferredoxin:Protochlorophyllide-A 7,8-Oxidoreductase (rxn04160_c), EC 1.18.-.-, 1.3.7.7
   H2O + ATP + H+ + Protochlorophyllide <=> ADP + Phosphate + Chlorophyllide  (cytosol)

57. chlorophyll chlorophyllidohydrolase (rxn03895_c), EC 3.1.1.14
   H2O + Chlorophyll a <=> 2 H+ + Phytol + Chlorophyllide  (cytosol)

58. chlorophyll chlorophyllidohydrolase (rxn15938_c), EC 3.1.1.14
   H2O + Chlorophyll b <=> 2 H+ + Phytol + Chlorophyllide b  (cytosol)

59. RXN-7738 (rxn24415_c), EC 3.1.1.14
   H2O + Chlorophyll a <=> 2 H+ + Phytol + Chlorophyllide  (cytosol)

60. chlorophyllide-a:NADP+ oxidoreductase (rxn04159_c), EC 1.3.1.75
   NADPH + H+ + Divinyl chlorophyllide a <=> NADP + Chlorophyllide  (cytosol)

61. chlorophyllide-a:phytyl-diphosphate phytyltransferase (rxn04161_c), EC 2.5.1.62
   H+ + Chlorophyllide + Phytyl diphosphate <=> PPi + Chlorophyll a  (cytosol)

62. rxn04164 (rxn04164_c)
   2 H+ + Divinylchlorophyll a <=> Chlorophyll a  (cytosol)

63. chlorophyll-a magnesium-lyase (pheophytin-a-forming) (rxn14340_c)
   H+ + Chlorophyll a <=> Mg + Pheophytins  (cytosol)

64. Magnesium-Protoporphyrin Ix Chelatase (rxn02733_c), EC 6.6.1.1
   H2O + ATP + Mg + Protoporphyrin <=> ADP + Phosphate + 3 H+ + Mg-protoporphyrin IX  (cytosol)

65. Mg-Protoporphyrin Ix Magnesio-Lyase (rxn26518_c), EC 6.6.1.1
   H2O + ATP + Mg + Protoporphyrin <=> ADP + Phosphate + 3 H+ + Mg-protoporphyrin IX  (cytosol)

66. Magnesium-protoporphyrin IX chelatase (rxn38537_c), EC 6.6.1.1
   H2O + ATP + Mg + Protoporphyrin <=> ADP + Phosphate + 3 H+ + Mg-protoporphyrin IX  (cytosol)

67. Magnesium-protoporphyrin IX chelatase (rxn38538_c), EC 6.6.1.1
   H2O + ATP + Mg + Protoporphyrin <=> ADP + Phosphate + 3 H+ + Mg-protoporphyrin IX  (cytosol)

68. Magnesium-protoporphyrin IX chelatase (rxn38539_c), EC 6.6.1.1
   H2O + ATP + Mg + Protoporphyrin <=> ADP + Phosphate + 3 H+ + Mg-protoporphyrin IX  (cytosol)

69. Chlorophyllide Magnesium-Lyase (Pheophorbide-Forming) (rxn15901_c), EC 4.99.1.10
   2 H+ + Chlorophyllide <=> Mg + Pheophorbide a  (cytosol)

70. RXN-7739 (rxn31902_c), EC 4.99.1.10
   2 H+ + Chlorophyllide <=> Mg + Pheophorbide a  (cytosol)

71. Chlorophyll A Demetalase (rxn35377_c)
   H+ + Chlorophyll a <=> Mg + Pheophytins  (cytosol)

72. pheophorbide-a hydrolase (decarboxylating) (rxn13971_c), EC 3.1.1.82
   H2O + Pheophorbide a <=> CO2 + Methanol + Pyropheophorbide a  (cytosol)

73. pheophorbide-a,NADPH:oxygen oxidoreductase (biladiene-forming) (rxn14170_c), EC 1.14.12.20
   NADPH + O2 + 2 H+ + Pheophorbide a <=> NADP + Red chlorophyll catabolite  (cytosol)

74. Primary Fluorescent Chlorophyll Catabolite:Nadp+ Oxidoreductase (rxn15900_c), EC 1.3.1.80
   NADPH + Red chlorophyll catabolite => NADP + (82R,12S,13S)-12-(2-carboxyethyl)-3-ethyl-1-formyl-82-(methoxycarbonyl)-2,7,13,17-tetramethyl-18-vinyl-12,13-dihydro-8,10-ethanobilene-b-81,19(16H)-dione  (cytosol)

75. Pheophorbide A Oxygenase (rxn24416_c), EC 1.14.12.20
   NADPH + O2 + 2 H+ + Pheophorbide a <=> NADP + Red chlorophyll catabolite  (cytosol)

76. Primary Fluorescent Chlorophyll Catabolite:Nadp+ Oxidoreductase (rxn24417_c), EC 1.3.1.80
   NADPH + Red chlorophyll catabolite => NADP + (82R,12S,13S)-12-(2-carboxyethyl)-3-ethyl-1-formyl-82-(methoxycarbonyl)-2,7,13,17-tetramethyl-18-vinyl-12,13-dihydro-8,10-ethanobilene-b-81,19(16H)-dione  (cytosol)

77. 7(1)-hydroxychlorophyll a:ferredoxin oxidoreductase (rxn15941_c), EC 1.17.7.2
   2 H+ + 2 Reducedferredoxin + 7(1)-Hydroxychlorophyll a <=> H2O + Chlorophyll a + 2 Oxidizedferredoxin  (cytosol)

78. RXN1F-66 (rxn28811_c), EC 2.5.1.62
   H+ + Chlorophyllide + Phytyl diphosphate <=> PPi + Chlorophyll a  (cytosol)

79. RXN1F-66 (rxn38543_c), EC 2.5.1.62
   H+ + Chlorophyllide + Phytyl diphosphate <=> PPi + Chlorophyll a  (cytosol)

80. (3Z)-phycocyanobilin:ferredoxin oxidoreductase (rxn06980_c), EC 1.3.7.5
   4 H+ + Biliverdin + Reducedferredoxin <=> (3Z)-Phycocyanobilin + Oxidizedferredoxin  (cytosol)

81. rxn11640 (rxn11640_c)
   (3Z)-Phycocyanobilin <=> (3Z)-Phycoerythrobilin  (cytosol)

82. (3Z)-phycoerythrobilin:ferredoxin oxidoreductase (rxn06982_c), EC 1.3.7.3
   2 H+ + 15,16-Dihydrobiliverdin + Reducedferredoxin <=> (3Z)-Phycoerythrobilin + Oxidizedferredoxin  (cytosol)

83. 15,16-dihydrobiliverdin:ferredoxin oxidoreductase (rxn06981_c), EC 1.3.7.2
   2 H+ + Biliverdin + Reducedferredoxin <=> 15,16-Dihydrobiliverdin + Oxidizedferredoxin  (cytosol)

84. (3Z)-phytochromobilin:ferredoxin oxidoreductase (rxn11991_c), EC 1.3.7.4
   (3Z)-Phytochromobilin + 2 Oxidizedferredoxin <=> 2 H+ + Biliverdin + 2 Reducedferredoxin  (cytosol)

85. Bilirubin:NAD+ oxidoreductase (rxn01722_c), EC 1.3.1.24
   NAD + Bilirubin <=> NADH + H+ + Biliverdin  (cytosol)

86. Bilirubin:NADP+ oxidoreductase (rxn01723_c), EC 1.3.1.24
   NADP + Bilirubin <=> NADPH + H+ + Biliverdin  (cytosol)

87. Biliverdin Reductase (Nad(P)H) (rxn35376_c), EC 1.3.1.24
   NADPH + H+ + Biliverdin <=> NADP + Bilirubin  (cytosol)

88. UDPglucuronate beta-D-glucuronosyltransferase(acceptor-unspecific) (rxn01721_c), EC 2.4.1.17
   2 H+ + 2 UDPglucuronate + Bilirubin <=> 2 UDP + Bilirubin-bisglucuronoside  (cytosol)

89. Bilirubin:oxygen oxidoreductase (rxn01724_c), EC 1.3.3.5
   O2 + 2 Bilirubin => 2 H2O + 2 Biliverdin  (cytosol)

90. 3-vinylbacteriochlorophyllide-a:ferredoxin oxidoreductase (rxn15923_c)
   2 H+ + Chlorophyllide + Reducedferredoxin <=> Oxidizedferredoxin + 2-deacetyl-2-vinyl bacteriochlorophyllide a  (cytosol)

91. 3-hydroxyethylbacteriochlorophyllide-a:ferredoxin oxidoreductase (rxn15930_c)
   2 H+ + Reducedferredoxin + 2-devinyl-2-hydroxyethylchlorophyllide a <=> Oxidizedferredoxin + 3-Hydroxyethylbacteriochlorophyllide a  (cytosol)

92. Atp-Dependent Ferredoxin:Protochlorophyllide-A 7,8-Oxidoreductase (rxn39679_c)
   2 ADP + 2 Phosphate + Chlorophyllide + Oxidizedferredoxin <=> 2 H2O + 2 ATP + Protochlorophyllide + Reducedferredoxin  (cytosol)

93. chlorophyllide-a:NADP+ oxidoreductase (rxn04705_c), EC 1.3.1.75
   NADPH + H+ + Divinylprotochlorophyllide <=> NADP + Protochlorophyllide  (cytosol)

94. 3-hydroxyethylbacteriochlorophyllide-a hydro-lyase (3-vinylbacteriochlorophyllide-a-forming) (rxn15924_c), EC 4.2.1.-
   H2O + 2-deacetyl-2-vinyl bacteriochlorophyllide a <=> 3-Hydroxyethylbacteriochlorophyllide a  (cytosol)

95. R09055 (rxn15925_c), EC 1.-.-.-
   3-Hydroxyethylbacteriochlorophyllide a <=> 2 H+ + Bacteriochlorophyllide a  (cytosol)

96. R09056 (rxn15926_c)
   Bacteriochlorophyllide a <=> 2 H+ + Bacteriochlorophyllide b  (cytosol)

97. R09057 (rxn15927_c)
   3 NADPH + 4 H+ + Geranylgeranyl diphosphate + Bacteriochlorophyllide b <=> 3 NADP + PPi + Bacterio-chlorophyll b  (cytosol)

98. R09058 (rxn15928_c)
   3 NADPH + 4 H+ + Geranylgeranyl diphosphate + Bacteriochlorophyllide a <=> 3 NADP + PPi + Bacterio-chlorophyll a  (cytosol)

99. Chlorophyllide-A,Nadph:Oxygen 7(1)-Oxidoreductase (Hydroxylating) (rxn11737_c), EC 1.13.12.14, 1.14.13.122
   NADPH + O2 + H+ + Chlorophyllide <=> H2O + NADP + 7-Hydroxychlorophyllide a  (cytosol)

100. 7(1)-Hydroxychlorophyllide-A,Nadph:Oxygen 7(1)-Oxidoreductase (rxn11738_c), EC 1.13.12.14, 1.14.13.122
   NADPH + O2 + H+ + 7-Hydroxychlorophyllide a <=> 2 H2O + NADP + Chlorophyllide b  (cytosol)

101. 7(1)-Hydroxychlorophyllide-A:Nad+ Oxidoreductase (rxn14031_c), EC 1.1.1.294
   NAD + 7-Hydroxychlorophyllide a <=> NADH + H+ + Chlorophyllide b  (cytosol)

102. 7(1)-Hydroxychlorophyllide-A:Nadp+ Oxidoreductase (rxn14224_c), EC 1.1.1.294
   NADP + 7-Hydroxychlorophyllide a <=> NADPH + H+ + Chlorophyllide b  (cytosol)

103. Chlorophyllide-B:Phytyl-Diphosphate Phytyltransferase (rxn15937_c), EC 2.5.1.-, 2.5.1.62
   H+ + Phytyl diphosphate + Chlorophyllide b <=> PPi + Chlorophyll b  (cytosol)

104. 7(1)-hydroxychlorophyll-a:NAD+ oxidoreductase (rxn15939_c), EC 1.1.1.294
   NAD + 7(1)-Hydroxychlorophyll a <=> NADH + H+ + Chlorophyll b  (cytosol)

105. 7(1)-hydroxychlorophyll-a:NADP+ oxidoreductase (rxn15940_c), EC 1.1.1.294
   NADP + 7(1)-Hydroxychlorophyll a <=> NADPH + H+ + Chlorophyll b  (cytosol)

106. RXN-7674 (rxn28350_c), EC 2.5.1.-, 2.5.1.62
   H+ + Phytyl diphosphate + Chlorophyllide b <=> PPi + Chlorophyll b  (cytosol)

107. Chlorophyll(Ide) B Reductase (rxn37283_c), EC 1.1.1.294
   NADP + 7(1)-Hydroxychlorophyll a <=> NADPH + H+ + Chlorophyll b  (cytosol)

108. Chlorophyll(Ide) B Reductase (rxn37284_c), EC 1.1.1.294
   NAD + 7(1)-Hydroxychlorophyll a <=> NADH + H+ + Chlorophyll b  (cytosol)

109. 71-Hydroxychlorophyllide A Monooxygenase (rxn24368_c), EC 1.13.12.14, 1.14.13.122
   NADPH + O2 + H+ + 7-Hydroxychlorophyllide a <=> 2 H2O + NADP + Chlorophyllide b  (cytosol)

110. Chlorophyll-B Synthase (rxn24367_c), EC 1.13.12.14, 1.14.13.122
   NADPH + O2 + H+ + Chlorophyllide <=> H2O + NADP + 7-Hydroxychlorophyllide a  (cytosol)

111. 3-hydroxyethylchlorophyllide-a hydro-lyase (chlorophyllide-a-forming) (rxn15929_c), EC 4.2.1.-, 4.2.1.165
   H2O + Chlorophyllide <=> 2-devinyl-2-hydroxyethylchlorophyllide a  (cytosol)

112. 4VCR (rxn28310_c), EC 1.3.1.75
   NADP + Chlorophyllide <=> NADPH + H+ + Divinyl chlorophyllide a  (cytosol)

113. chlorophyllide-a:NADP+ 7,8-oxidoreductase (rxn04162_c), EC 1.3.1.33
   NADP + Divinyl chlorophyllide a <=> NADPH + H+ + Divinylprotochlorophyllide  (cytosol)

114. Magnesium-Protoporphyrin-Ix 13-Monomethyl Ester,Nadph:Oxygen Oxidoreductase (Hydroxylating) (rxn24064_c), EC 1.14.13.81
   NADPH + O2 + H+ + 13(1)-Oxo-Mg-protoporphyrin IX 13-monomethyl ester <=> 2 H2O + NADP + Divinylprotochlorophyllide  (cytosol)

115. RXN-5285 (rxn28309_c), EC 1.3.1.33
   NADPH + H+ + Divinylprotochlorophyllide <=> NADP + Divinyl chlorophyllide a  (cytosol)

116. 131-hydroxy-magnesium-protoporphyrin IX 13-monomethyl ester dehydrogenase (rxn24063_c), EC 1.14.13.81
   NADPH + O2 + 13(1)-Hydroxy-Mg-protoporphyrin IX 13-monomethyl ester <=> 2 H2O + NADP + 13(1)-Oxo-Mg-protoporphyrin IX 13-monomethyl ester  (cytosol)

117. Magnesium-Protoporphyrin-Ix 13-Monomethyl Ester,Nadph:Oxygen Oxidoreductase (Hydroxylating) (rxn24062_c), EC 1.14.13.81
   NADPH + O2 + H+ + Mg-Protoporphyrin IX 13-monomethyl ester <=> H2O + NADP + 13(1)-Hydroxy-Mg-protoporphyrin IX 13-monomethyl ester  (cytosol)

118. Magnesium-Protoporphyrin-Ix 13-Monomethyl Ester,Nadph:Oxygen Oxidoreductase (Hydroxylating) (rxn38381_c), EC 1.14.13.81
   NADPH + O2 + H+ + Mg-Protoporphyrin IX 13-monomethyl ester <=> H2O + NADP + 13(1)-Hydroxy-Mg-protoporphyrin IX 13-monomethyl ester  (cytosol)

119. S-Adenosyl-L-methionine:uroporphyrin-III C-methyltransferase (rxn02774_c), EC 1.3.1.76
   NAD + Precorrin 2 <=> NADH + 2 H+ + Sirohydrochlorin  (cytosol)

120. S-Adenosyl-L-methionine:uroporphyrin-III C-methyltransferase (rxn02056_c), EC 4.99.1.4
   2 H+ + Siroheme <=> Sirohydrochlorin + Fe2+  (cytosol)

121. sirohydrochlorin cobalt-lyase (rxn04045_c), EC 4.99.1.3
   Co2+ + Sirohydrochlorin <=> 2 H+ + Cobalt-precorrin 2  (cytosol)

122. Anaerobic Cobalt Chelatase (rxn37661_c), EC 4.99.1.3
   Co2+ + Sirohydrochlorin <=> 2 H+ + Cobalt-precorrin 2  (cytosol)

123. Sirohydrochlorin Ferrochelatase (rxn28987_c), EC 4.99.1.4
   Sirohydrochlorin + Fe2+ <=> 2 H+ + Siroheme  (cytosol)

124. Fe(II):oxygen oxidoreductase (rxn00056_c), EC 1.16.3.1
   O2 + 4 H+ + 4 Fe2+ <=> 2 H2O + 4 fe3  (cytosol)

125. Hephaestin (rxn25990_c), EC 1.16.3.1
   O2 + 4 H+ + 4 Fe2+ <=> 2 H2O + 4 fe3  (cytosol)

126. Ferroxidase, Iron Ii:Oxygen Oxidoreductase (rxn31826_c), EC 1.16.3.1
   O2 + 4 H+ + 4 Fe2+ <=> 2 H2O + 4 fe3  (cytosol)

127. Protoheme Ferro-Lyase (Protoporphyrin-Forming) (rxn00224_c), EC 4.99.1.1
   Protoporphyrin + Fe2+ <=> Heme + 2 H+  (cytosol)

128. Protoheme Ix Farnesyltransferase (rxn05120_c), EC 2.5.1.-
   H2O + Heme + Farnesyldiphosphate <=> PPi + H+ + hemeO  (cytosol)

129. Heme O synthase (rxn08707_c), EC 2.5.1.-
   H2O + Heme + Farnesyldiphosphate <=> PPi + H+ + hemeO  (cytosol)

130. Heme O synthase (rxn13932_c), EC 2.5.1.-
   H2O + Heme + Farnesyldiphosphate <=> PPi + H+ + hemeO  (cytosol)

131. Heme O synthase (rxn13942_c), EC 2.5.1.-
   H2O + Heme + Farnesyldiphosphate <=> PPi + H+ + hemeO  (cytosol)

132. Heme O Biosynthesis (rxn19887_c), EC 2.5.1.-
   H2O + Heme + Farnesyldiphosphate <=> PPi + H+ + hemeO  (cytosol)

133. Heme O Biosynthesis (rxn38143_c), EC 2.5.1.-
   H2O + Heme + Farnesyldiphosphate <=> PPi + H+ + hemeO  (cytosol)

134. Cytochrome c apocytochrome-c-lyase (rxn06171_c), EC 4.4.1.17
   Cytochrome c <=> Heme + Apocytochrome c  (cytosol)

135. Heme Synthase (rxn20626_c), EC 4.99.1.1
   Protoporphyrin + Fe2+ <=> Heme + 2 H+  (cytosol)

136. FCLT (rxn26363_c), EC 4.99.1.1
   Heme + 2 H+ <=> Protoporphyrin + Fe2+  (cytosol)

137. Protoporphyrinogen-IX:oxygen oxidoreductase (rxn02304_c), EC 1.3.3.4
   3 O2 + 2 ProtoporphyrinogenIX <=> 6 H2O + 2 Protoporphyrin  (cytosol)

138. protoporphyrinogen IX:menaquinone oxidoreductase (rxn16331_c), EC 1.3.5.3
   ProtoporphyrinogenIX + 3 mql7 <=> Protoporphyrin + 3 Menaquinol  (cytosol)

139. Protoporphyrinogen Oxidase (rxn20627_c), EC 1.3.3.4
   3 O2 + ProtoporphyrinogenIX <=> 3 H2O2 + Protoporphyrin  (cytosol)

140. FCLT (rxn28098_c), EC 4.99.1.1
   Protoporphyrin + Fe2+ <=> Heme + 2 H+  (cytosol)

141. FCLT (rxn30378_c), EC 4.99.1.1
   Protoporphyrin + Fe2+ <=> Heme + 2 H+  (cytosol)

142. Cytochrome c apocytochrome-c-lyase (rxn35397_c), EC 4.4.1.17
   Heme + Apocytochrome c <=> Cytochrome c  (cytosol)

143. Cytochrome c apocytochrome-c-lyase (rxn35398_c), EC 4.4.1.17
   Heme + Apocytochrome c <=> Cytochrome c  (cytosol)

144. HemG (rxn30422_c), EC 1.3.3.4
   3 O2 + 2 ProtoporphyrinogenIX <=> 6 H2O + 2 Protoporphyrin  (cytosol)

145. Protoporphyrinogen Oxidase (Ppox) (rxn31241_c), EC 1.3.3.4
   3 O2 + 2 ProtoporphyrinogenIX <=> 6 H2O + 2 Protoporphyrin  (cytosol)

146. trans,trans-farnesyl-diphosphate:bacteriochlorophyllide-c farnesyltransferase (rxn15934_c), EC 2.5.1.-
   Farnesyldiphosphate + Bacteriochlorophyllide c <=> PPi + Bacteriochlorophyll c  (cytosol)

147. cobalt-precorrin 3 dehydrogenase (rxn13973_c)
   3 H+ + Cobalt-factor III <=> Cobalt-precorrin 3  (cytosol)

148. precorrin-6A reductase (rxn04050_c), EC 1.3.1.54
   NADPH + 2 H+ + Cobalt-precorrin 6 <=> NADP + Cobalt-precorrin 6B  (cytosol)

149. cobalt-precorrin-6B:NAD+ oxidoreductase (rxn39513_c), EC 1.3.1.106
   NADH + 2 H+ + Cobalt-precorrin 6 <=> NAD + Cobalt-precorrin 6B  (cytosol)

150. precorrin-6Y:NADP+ oxidoreductase (rxn03492_c), EC 1.3.1.54
   NADP + Precorrin 6B <=> NADPH + H+ + Precorrin 6A  (cytosol)

151. precorrin-3A,NADH:oxygen oxidoreductase (20-hydroxylating) (rxn03532_c), EC 1.14.13.83
   NADH + O2 + 2 H+ + Precorrin 3A <=> H2O + NAD + Precorrin 3B  (cytosol)

152. Precorrin 8X 11,12-methylmutase (rxn03512_c), EC 5.4.1.2, 5.4.99.61
   3 H+ + Precorrin 8 <=> Hydrogenobyrinate  (cytosol)

153. rxn04149 (rxn04149_c)
   O2 + 2 L-Urobilinogen => 2 H2O + 2 L-Urobilin  (cytosol)

154. rxn04151 (rxn04151_c)
   L-Urobilinogen => 4 H+ + Urobilinogen  (cytosol)

155. rxn04148 (rxn04148_c)
   O2 + 2 Urobilinogen => 2 H2O + 2 I-Urobilin  (cytosol)

156. rxn04150 (rxn04150_c)
   Urobilinogen => 2 H+ + D-Urobilinogen  (cytosol)

157. D-Urobilinogen:Oxygen Oxidoreductase (rxn00051_c)
   O2 + 2 D-Urobilinogen => 2 H2O + 2 D-Urobilin  (cytosol)

158. Atp:L-Threonine O-Phosphotransferase (rxn04386_c), EC 2.7.1.-, 2.7.1.177
   ATP + L-Threonine <=> ADP + H+ + L-Threonine phosphate  (cytosol)

159. L-threonine-O-3-phosphate carboxy-lyase (rxn04385_c), EC 4.1.1.81
   H+ + L-Threonine phosphate => CO2 + (R)-1-Aminopropan-2-yl phosphate  (cytosol)

160. threonine-phosphate synthase (rxn10609_c), EC 2.7.1.-, 2.7.1.177
   ATP + L-Threonine <=> ADP + H+ + L-Threonine phosphate  (cytosol)

161. trans,trans-farnesyl-diphosphate:bacteriochlorophyllide-d farnesyltransferase (rxn15935_c), EC 2.5.1.-
   Farnesyldiphosphate + Bacteriochlorophyllide d <=> PPi + Bacteriochlorophyll d  (cytosol)

162. 5-Aminolevulinate Hydro-Lyase (Adding 5-Aminolevulinate And Cyclizing; Porphobilinogen-Forming) (rxn00029_c), EC 4.2.1.24
   2 5-Aminolevulinate => 2 H2O + H+ + Porphobilinogen  (cytosol)

163. Porphobilinogen:(4-[2-Carboxyethyl]-3-[Carboxymethyl]Pyrrol-2-Yl)Methyltransferase (Hydrolysing) (rxn00060_c), EC 2.5.1.61, 4.3.1.8
   H2O + 4 Porphobilinogen => 4 NH3 + Hydroxymethylbilane  (cytosol)

164. Hydroxymethylbilane hydro-lyase(cyclizing) (rxn02264_c), EC 4.2.1.75
   Hydroxymethylbilane <=> H2O + UroporphyrinogenIII  (cytosol)

165. Uroporphyrinogen-III carboxy-lyase (rxn02288_c), EC 4.1.1.37
   4 H+ + UroporphyrinogenIII => 4 CO2 + CoproporphyrinogenIII  (cytosol)

166. Coproporphyrinogen:oxygen oxidoreductase(decarboxylating) (rxn02303_c), EC 1.3.3.3
   O2 + 2 H+ + CoproporphyrinogenIII => 2 H2O + 2 CO2 + ProtoporphyrinogenIX  (cytosol)

167. Coproporphyrinogen-Iii:S-Adenosyl-L-Methionine Oxidoreductase(Decarboxylating) (rxn04704_c), EC 1.3.98.3, 1.3.99.22
   2 S-Adenosyl-L-methionine + CoproporphyrinogenIII <=> 2 CO2 + 2 L-Methionine + ProtoporphyrinogenIX + 2 5'-Deoxyadenosine  (cytosol)

168. Coproporphyrinogen-Iii:S-Adenosyl-L-Methionine Oxidoreductase(Decarboxylating) (rxn32315_c), EC 1.3.98.3, 1.3.99.22
   2 S-Adenosyl-L-methionine + CoproporphyrinogenIII <=> 2 CO2 + 2 L-Methionine + ProtoporphyrinogenIX + 2 5'-Deoxyadenosine  (cytosol)

169. Coproporphyrinogen-Iii:S-Adenosyl-L-Methionine Oxidoreductase(Decarboxylating) (rxn32318_c), EC 1.3.98.3, 1.3.99.22
   2 S-Adenosyl-L-methionine + CoproporphyrinogenIII <=> 2 CO2 + 2 L-Methionine + ProtoporphyrinogenIX + 2 5'-Deoxyadenosine  (cytosol)

170. Coproporphyrinogen Iii Oxidase (rxn25989_c), EC 1.3.3.3
   O2 + 2 H+ + CoproporphyrinogenIII => 2 H2O + 2 CO2 + ProtoporphyrinogenIX  (cytosol)

171. Uroporphyrinogen Iii Decarboxylase (rxn27432_c), EC 4.1.1.37
   4 H+ + UroporphyrinogenIII => 4 CO2 + CoproporphyrinogenIII  (cytosol)

172. Uro-Synthase (rxn27433_c), EC 4.2.1.75
   Hydroxymethylbilane <=> H2O + UroporphyrinogenIII  (cytosol)

173. Hydroxymethylbilane hydro-lyase(cyclizing) (rxn31104_c), EC 4.2.1.75
   Hydroxymethylbilane <=> H2O + UroporphyrinogenIII  (cytosol)

174. rxn02265 (rxn02265_c)
   Hydroxymethylbilane <=> H2O + UroporphyrinogenI  (cytosol)

175. Uroporphyrinogen I carboxy-lyase (rxn03384_c), EC 4.1.1.37
   4 H+ + UroporphyrinogenI => 4 CO2 + CoproporphyrinogenI  (cytosol)

176. Uroporphyrinogen I Synthase (rxn35412_c)
   Hydroxymethylbilane <=> H2O + UroporphyrinogenI  (cytosol)

177. RXN-10642 (rxn35415_c), EC 4.1.1.37
   4 H+ + UroporphyrinogenI => 4 CO2 + CoproporphyrinogenI  (cytosol)

178. Uroporphyrinogen I Synthetase (rxn20490_c), EC 2.5.1.61, 4.3.1.8
   H2O + 4 Porphobilinogen => 4 NH3 + Hydroxymethylbilane  (cytosol)

179. (4-[2-carboxyethyl]-3-[carboxymethyl]pyrrol-2-yl)methyltransferase (hydrolysing) (rxn30743_c), EC 2.5.1.61, 4.3.1.8
   H2O + 4 Porphobilinogen => 4 NH3 + Hydroxymethylbilane  (cytosol)

180. Porphobilinogen Deaminase (rxn35409_c), EC 2.5.1.61, 4.3.1.8
   H2O + 4 Porphobilinogen => 4 NH3 + Hydroxymethylbilane  (cytosol)

181. 5-Aminolevulinate:pyruvate aminotransferase (rxn01628_c), EC 2.6.1.43
   Pyruvate + 5-Aminolevulinate <=> L-Alanine + 4,5-Dioxopentanoate  (cytosol)

182. (S)-4-Amino-5-oxopentanoate 4,5-aminomutase (rxn01629_c), EC 5.4.3.8
   5-Aminolevulinate <=> L-Glutamate1-semialdehyde  (cytosol)

183. (S)-4-Amino-5-oxopentanoate 4,5-aminomutase (rxn27920_c), EC 5.4.3.8
   L-Glutamate1-semialdehyde <=> 5-Aminolevulinate  (cytosol)

184. Glutamate-1-Semialdehyde Aminotransferase (rxn27921_c), EC 5.4.3.8
   L-Glutamate1-semialdehyde <=> 5-Aminolevulinate  (cytosol)

185. 5-Aminolevulinate hydro-lyase(adding 5-aminolevulinate and (rxn28081_c), EC 4.2.1.24
   2 5-Aminolevulinate => 2 H2O + H+ + Porphobilinogen  (cytosol)

186. (S)-4-Amino-5-oxopentanoate 4,5-aminomutase (rxn38136_c), EC 5.4.3.8
   L-Glutamate1-semialdehyde <=> 5-Aminolevulinate  (cytosol)